Glycolysis/gluconeogenesis in Staphylococcus capitis CR0101
Subsystem of AGORA 1.03 Staphylococcus capitis CR0101, a genome-scale metabolic model of Staphylococcus capitis CR0101. It holds 31 reactions and 35 genes.

1. alcohol dehydrogenase (ethanol), EC 1.1.1.1, 1.1.1.71
   ethanol + NAD+ <-> acetaldehyde + H+ + NADH  (cytosol)
   Genes: (g.209242.CDS.2051 or g.209242.CDS.1058) or (g.209242.CDS.1058 or g.209242.CDS.2051)

2. Aldehyde Dehydrogenase (Acetaldehyde, NAD), EC 1.2.1.3, 1.2.1.5
   acetaldehyde + H2O + NAD+ -> acetate + 2 H+ + NADH  (cytosol)
   Genes: g.209242.CDS.2303 or g.209242.CDS.619

3. Acetyl Coenzyme A Synthetase, EC 6.2.1.1
   acetate + ATP + CoA -> Acetyl-CoA + AMP + Diphosphate  (cytosol)
   Genes: g.209242.CDS.888

4. pyruvate dehydrogenase (dihydrolipoamide) reversible, EC 2.3.1.12, 2.3.1.168
   S-Acetyldihydrolipoamide + CoA <-> Acetyl-CoA + dihydrolipoamide  (cytosol)
   Genes: g.209242.CDS.552

5. pyruvate dehydrogenase (dihydrolipoamide dehydrogenase)
   dihydrolipoamide + NAD+ -> H+ + lipoamide + NADH  (cytosol)
   Genes: g.209242.CDS.671 or g.209242.CDS.805 or g.209242.CDS.1428

6. pyruvate dehydrogenase (lipoamide), EC 1.2.4.1
   H+ + lipoamide + pyruvate -> S-Acetyldihydrolipoamide + CO2  (cytosol)

7. Thiamin diphosphate carboxylase
   acetaldehyde + Thiamine diphosphate <-> Hydroxy ethyl Thiamin diphosphate  (cytosol)
   Genes: g.209242.CDS.1573 or g.209242.CDS.1573

8. Enolase, EC 4.2.1.11
   D-Glycerate 2-phosphate <-> H2O + Phosphoenolpyruvate  (cytosol)
   Genes: g.209242.CDS.1849 or g.209242.CDS.902

9. Pyruvate Kinase, EC 2.7.1.40
   ADP + H+ + Phosphoenolpyruvate -> ATP + pyruvate  (cytosol)
   Genes: g.209242.CDS.55

10. L-Lactate Dehydrogenase, EC 1.1.1.27
   (S)-lactate + NAD+ <-> H+ + NADH + pyruvate  (cytosol)
   Genes: g.209242.CDS.1438 or g.209242.CDS.1438

11. Pyruvate,phosphate dikinase., EC 2.7.9.1
   ATP + phosphate + pyruvate -> AMP + H+ + Phosphoenolpyruvate + Diphosphate  (cytosol)
   Genes: g.209242.CDS.1345

12. fructose-1-phosphate kinase, EC 2.7.1.56
   ATP + D-Fructose 1-phosphate -> ADP + D-Fructose 1,6-bisphosphate + H+  (cytosol)
   Genes: g.209242.CDS.1935 and g.209242.CDS.2260

13. Fructose-Bisphosphate Aldolase, EC 4.1.2.13
   D-Fructose 1,6-bisphosphate <-> Dihydroxyacetone phosphate + Glyceraldehyde 3-phosphate  (cytosol)
   Genes: g.209242.CDS.2059 or g.209242.CDS.1233

14. Triose-Phosphate Isomerase, EC 5.3.1.1
   Dihydroxyacetone phosphate <-> Glyceraldehyde 3-phosphate  (cytosol)
   Genes: g.209242.CDS.1705

15. Glyceraldehyde-3-Phosphate Dehydrogenase, EC 1.2.1.12, 1.2.1.59
   Glyceraldehyde 3-phosphate + NAD+ + phosphate <-> 3-Phospho-D-glyceroyl phosphate + H+ + NADH  (cytosol)
   Genes: g.209242.CDS.1334

16. Acylphosphatase, EC 3.6.1.7
   3-Phospho-D-glyceroyl phosphate + H2O -> 3-Phospho-D-glycerate + H+ + phosphate  (cytosol)
   Genes: g.209242.CDS.347

17. Phosphoglycerate Kinase, EC 2.7.2.3
   3-Phospho-D-glycerate + ATP <-> 3-Phospho-D-glyceroyl phosphate + ADP  (cytosol)
   Genes: g.209242.CDS.1812

18. Diphosphoglyceromutase, EC 5.4.2.4
   3-Phospho-D-glyceroyl phosphate <-> 2,3-bisphosphonato-D-glycerate(5-) + H+  (cytosol)
   Genes: g.209242.CDS.276

19. D-Glyceraldehyde-3-phosphate:NADP+ oxidoreductase(phosphorylating)
   Glyceraldehyde 3-phosphate + NADP+ + phosphate <-> 3-Phospho-D-glyceroyl phosphate + H+ + NADPH  (cytosol)
   Genes: g.209242.CDS.361

20. Phosphoglycerate Mutase, EC 5.4.2.1, 5.4.2.11, 5.4.2.12
   D-Glycerate 2-phosphate <-> 3-Phospho-D-glycerate  (cytosol)
   Genes: g.209242.CDS.2350 or g.209242.CDS.1236

21. Fructose-Bisphosphatase, EC 3.1.3.11
   D-Fructose 1,6-bisphosphate + H2O -> D-Fructose 6-phosphate + phosphate  (cytosol)
   Genes: g.209242.CDS.1308

22. beta-D-Glucose 6-phosphate ketol-isomerase, EC 5.3.1.9
   beta-D-glucose 6-phosphate <-> D-Fructose 6-phosphate  (cytosol)
   Genes: g.209242.CDS.1779

23. Phosphofructokinase, EC 2.7.1.11
   ATP + D-Fructose 6-phosphate -> ADP + D-Fructose 1,6-bisphosphate + H+  (cytosol)
   Genes: g.209242.CDS.723 or (g.209242.CDS.1718 or g.209242.CDS.1025)

24. Glucose-6-Phosphate Isomerase, EC 5.3.1.9
   D-Glucose 6-phosphate <-> D-Fructose 6-phosphate  (cytosol)
   Genes: g.209242.CDS.1779

25. aldose 1-epimerase (glucose), reversible
   beta D-glucose <-> D-glucose  (cytosol)
   Genes: g.209242.CDS.2325

26. Hexokinase (D-Glucose:ATP), EC 2.7.1.1, 2.7.1.2
   ATP + D-glucose -> ADP + D-Glucose 6-phosphate + H+  (cytosol)
   Genes: g.209242.CDS.190

27. alpha-D-Glucose 6-phosphate ketol-isomerase, EC 5.1.3.15, 5.3.1.9
   D-Glucose 6-phosphate <-> beta-D-glucose 6-phosphate  (cytosol)
   Genes: g.209242.CDS.1779

28. Phosphoglucomutase, EC 5.4.2.2, 5.4.2.5, 5.4.2.8
   D-Glucose 1-phosphate <-> D-Glucose 6-phosphate  (cytosol)

29. ATPD-glucose 6-phosphotransferase
   ATP + beta D-glucose -> ADP + beta-D-glucose 6-phosphate + H+  (cytosol)
   Genes: g.209242.CDS.190

30. Phosphoenolpyruvate Carboxykinase (GTP)
   GTP + Oxaloacetate -> CO2 + GDP + Phosphoenolpyruvate  (cytosol)
   Genes: g.209242.CDS.975

31. Phosphofructokinase, EC 2.7.1.11, 2.7.1.144, 2.7.1.56
   ATP + D-Tagatose 6-phosphate -> ADP + H+ + D-Tagatose 1,6-biphosphate  (cytosol)
   Genes: (g.209242.CDS.2260 and g.209242.CDS.1935) or g.209242.CDS.723 or (g.209242.CDS.1718 or g.209242.CDS.1025)

Genes: g.209242.CDS.888, g.209242.CDS.347, g.209242.CDS.2051, g.209242.CDS.1058, g.209242.CDS.2303, g.209242.CDS.619, g.209242.CDS.276, g.209242.CDS.1849, g.209242.CDS.902, g.209242.CDS.2059, g.209242.CDS.1233, g.209242.CDS.1308, g.209242.CDS.1935, g.209242.CDS.2260, g.209242.CDS.1779, g.209242.CDS.2325, g.209242.CDS.1334, g.209242.CDS.361, g.209242.CDS.190, g.209242.CDS.1438, g.209242.CDS.552, g.209242.CDS.671, g.209242.CDS.805, g.209242.CDS.1428, g.209242.CDS.975, g.209242.CDS.723, g.209242.CDS.1718, g.209242.CDS.1025, g.209242.CDS.1812, g.209242.CDS.2350, g.209242.CDS.1236, g.209242.CDS.1345, g.209242.CDS.55, g.209242.CDS.1573, g.209242.CDS.1705